One subsystem of Model Exported from COBRA Toolbox (emilpaulitz/PCM), a genome-scale metabolic model of an organism or community that the file does not name: 151 reactions and 9 genes.

reaction | equation | compartment | EC | gene rule | PMID
ABC Acyl Transporter D family member 2, chloroplastic | [FA0705] CoA 16:0 [Palmitoyl-CoA] [outerChloroplastEnvelopeMembrane] + 0.0223836 prot_G00175 [chloroplast] => [FA0705] CoA 16:0 [Palmitoyl-CoA] [cytosol] | several | 7.-.-.- | ATN13_1G51010 | -
ABC Acyl Transporter D family member 2, chloroplastic | [FA0705] CoA 18:0 [Stearoyl-CoA] [outerChloroplastEnvelopeMembrane] + 0.0223836 prot_G00175 [chloroplast] => [FA0705] CoA 18:0 [Stearoyl-CoA] [cytosol] | several | 7.-.-.- | ATN13_1G51010 | -
ABC Acyl Transporter D family member 2, chloroplastic | [FA0705] CoA 18:1(9Z) [Oleoyl-CoA] [outerChloroplastEnvelopeMembrane] + 0.0223836 prot_G00175 [chloroplast] => [FA0705] CoA 18:1(9Z) [Oleoyl-CoA] [cytosol] | several | 7.-.-.- | ATN13_1G51010 | -
fatty acid binding proteins | [FA0705] CoA 18:2(9Z,12Z) [Linoleoyl-CoA] [chloroplastMembrane] + 0.0223836 prot_G00175 [chloroplast] => [FA0705] CoA 18:2(9Z,12Z) [Linoleoyl-CoA] [cytosol] | several | 7.-.-.- | ATN13_1G51010 | -
fatty acid binding proteins | [FA0705] CoA 18:3(9Z,12Z,15Z) [Linolenoyl-CoA] [chloroplastMembrane] + 0.0223836 prot_G00175 [chloroplast] => [FA0705] CoA 18:3(9Z,12Z,15Z) [Linolenoyl-CoA] [cytosol] | several | 7.-.-.- | ATN13_1G51010 | -
protein FATTY ACID EXPORT 1, chloroplastic | [FA0101] FA 16:0 [chloroplast] + 0.142116 prot_G00684 [chloroplast] => [FA0101] FA 16:0 [outerChloroplastEnvelopeMembrane] | several | - | ATN13_3G52710 | -
protein FATTY ACID EXPORT 1, chloroplastic | [FA0101] FA 18:0 [chloroplast] + 0.142116 prot_G00684 [chloroplast] => [FA0101] FA 18:0 [outerChloroplastEnvelopeMembrane] | several | - | ATN13_3G52710 | -
Protein FATTY ACID EXPORT 1, chloroplastic | [FA0101] FA 18:1(9Z) [chloroplast] + 0.142116 prot_G00684 [chloroplast] => [FA0101] FA 18:1(9Z) [outerChloroplastEnvelopeMembrane] | several | - | ATN13_3G52710 | -
3-Aminopropanal transporter | 3-Aminopropanal [cytosol] => 3-Aminopropanal [chloroplast] | several | - | - | -
CO diffusion of the chloroplast | CO [chloroplast] => CO [cytosol] | several | - | - | -
transport, Coenzyme-A | Coenzyme A [cytosol] => Coenzyme A [chloroplast] | several | - | - | -
transport, Coenzyme-A (reversible) | Coenzyme A [chloroplast] => Coenzyme A [cytosol] | several | - | - | -
Fum exporter | Fumarate [chloroplast] => Fumarate [cytosol] | several | - | - | -
Transport of GDP-L-fucose to rest of the cell | GDP-L-fucose [chloroplast] => GDP-L-fucose [cytosol] | several | - | - | -
G6P exporter | Orthophosphate [chloroplast] + beta-D-glucose 6-phosphate [cytosol] => Orthophosphate [cytosol] + beta-D-glucose 6-phosphate [chloroplast] | several | - | - | -
H-Cys exporter | Homocysteine [chloroplast] => Homocysteine [cytosol] | several | - | - | -
Lys exporter | Lysine [chloroplast] => Lysine [cytosol] | several | - | - | -
Transport of myo-Inositol to rest of the cell | myo-Inositol [chloroplast] => myo-Inositol [cytosol] | several | - | - | -
Transport of Methylglyoxal from rest of the cell | Methylglyoxal [cytosol] => Methylglyoxal [chloroplast] | several | - | - | -
transport of N-Acetylserotonin | N-Acetylserotonin [chloroplast] => N-Acetylserotonin [cytosol] + Melatonin precursor export pseudo metabolite [chloroplast] | several | - | - | -
NAD transporter | Nicotinamide adenine dinucleotide [cytosol] => Nicotinamide adenine dinucleotide [chloroplast] | several | - | - | -
NAD transporter (reversible) | Nicotinamide adenine dinucleotide [chloroplast] => Nicotinamide adenine dinucleotide [cytosol] | several | - | - | -
NO2 transporter | Nitrite [cytosol] => Nitrite [chloroplast] | several | - | - | -
Transport of Pyridoxal phosphate; vitamin B6 from rest of the cell | Pyridoxal phosphate [cytosol] => Pyridoxal phosphate [chloroplast] | several | - | - | -
Polyol transporter 5 | D-Ribose [cytosol] => D-Ribose [chloroplast] | several | - | - | -
PRPP exporter | 5-Phosphoribosyl 1-pyrophosphate [chloroplast] => 5-Phosphoribosyl 1-pyrophosphate [cytosol] | several | - | - | -
Phe exporter | Phenylalanine [chloroplast] => Phenylalanine [cytosol] | several | - | - | -
Transport of Lactoylglutathione to rest of the cell | (R)-S-Lactoylglutathione [chloroplast] => (R)-S-Lactoylglutathione [cytosol] | several | - | - | -
Transport of Selenohomocysteine | Selenohomocysteine [chloroplast] => Selenohomocysteine [cytosol] | several | - | - | -
Ser exporter | Serine [chloroplast] => Serine [cytosol] | several | - | - | -
Transport of Succinate to rest of the cell | Succinate [chloroplast] => Succinate [cytosol] | several | - | - | -
transport, PA | [GP1001] PA(16:0/18:2(9Z,12Z)), eukaryotic [outerChloroplastEnvelopeMembrane] + 0.219409 prot_G00121 [chloroplast] + 0.2215 prot_G00173 [chloroplast] + 0.243687 prot_G00832 [chloroplast] + 0.0643519 prot_Q8VY77 [chloroplast] + 0.370525 prot_Q9M903 [chloroplast] => [GP1001] PA(16:0/18:2(9Z,12Z)), eukaryotic [chloroplastMembrane] | several | - | At1g27695 and At3g06960 and ATN13_1G28410 and ATN13_1G58510 and ATN13_3G29600 | -
transport, PA | [GP1001] PA(18:2(9Z,12Z)/18:2(9Z,12Z)) [outerChloroplastEnvelopeMembrane] + 0.219409 prot_G00121 [chloroplast] + 0.2215 prot_G00173 [chloroplast] + 0.243687 prot_G00832 [chloroplast] + 0.0643519 prot_Q8VY77 [chloroplast] + 0.370525 prot_Q9M903 [chloroplast] => [GP1001] PA(18:2(9Z,12Z)/18:2(9Z,12Z)) [chloroplastMembrane] | several | - | At1g27695 and At3g06960 and ATN13_1G28410 and ATN13_1G58510 and ATN13_3G29600 | -
transport, PA | [GP1001] PA(18:1(9Z)_18:2(9Z,12Z)) [outerChloroplastEnvelopeMembrane] + 0.219409 prot_G00121 [chloroplast] + 0.2215 prot_G00173 [chloroplast] + 0.243687 prot_G00832 [chloroplast] + 0.0643519 prot_Q8VY77 [chloroplast] + 0.370525 prot_Q9M903 [chloroplast] => [GP1001] PA(18:1(9Z)_18:2(9Z,12Z)) [chloroplastMembrane] | several | - | At1g27695 and At3g06960 and ATN13_1G28410 and ATN13_1G58510 and ATN13_3G29600 | -
transport of tryptophan | L-Tryptophan [chloroplast] => L-Tryptophan [cytosol] + Melatonin biosynthesis ex-/import constraint [chloroplast] | several | - | - | -
transport of 5-methoxytryptamine | 5-Methoxytryptamine [cytosol] + Melatonin biosynthesis ex-/import constraint [chloroplast] => 5-Methoxytryptamine [chloroplast] | several | - | - | -
transport of serotonin | Serotonin [cytosol] + Melatonin biosynthesis ex-/import constraint [chloroplast] => Serotonin [chloroplast] | several | - | - | -
Transport of primary fluorescent chlorophyll catabolite to rest of the cell | Primary fluorescent chlorophyll catabolite [chloroplast] => Primary fluorescent chlorophyll catabolite [cytosol] | several | - | - | -
Choline transporter | Choline [cytosol] => Choline [chloroplast] | several | - | - | -
Transport of dCMP from rest of the cell | dCMP [cytosol] => dCMP [chloroplast] | several | - | - | -
Transport of Deoxycytidine from rest of the cell | Deoxycytidine [cytosol] => Deoxycytidine [chloroplast] | several | - | - | -
Transport of Decanoic acid to rest of the cell | Decanoic acid [chloroplast] => Decanoic acid [cytosol] | several | - | - | -
Transport of Dodecanoic acid to rest of the cell | Dodecanoic acid [chloroplast] => Dodecanoic acid [cytosol] | several | - | - | -
Transport of ent-Isokaurene to rest of the cell | ent-Isokaurene [chloroplast] => ent-Isokaurene [cytosol] | several | - | - | -
Transport of ent-kaurene to rest of the cell | ent-Kaurene [chloroplast] => ent-Kaurene [cytosol] | several | - | - | -
transport of melatonin | Melatonin [chloroplast] => Melatonin [cytosol] + Melatonin precursor export pseudo metabolite [chloroplast] | several | - | - | -
Transport of alpha,alpha-Trehalose to rest of the cell | alpha,alpha-Trehalose [chloroplast] => alpha,alpha-Trehalose [cytosol] | several | - | - | -
Ammonia transporter | Ammonia [cytosol] => Ammonia [chloroplast] | several | - | - | -
Transport of Octanoic acid to rest of the cell | Octanoic acid [chloroplast] => Octanoic acid [cytosol] | several | - | - | -
2-Oxoglutaramate transporter | 2-Oxoglutaramate [cytosol] => 2-Oxoglutaramate [chloroplast] | several | - | - | -
2-Oxosuccinamate transporter | 2-Oxosuccinamate [cytosol] => 2-Oxosuccinamate [chloroplast] | several | - | - | -
p-ABA transporter, precursor for THF production | 4-Aminobenzoate; p-ABA [chloroplast] => 4-Aminobenzoate; p-ABA [cytosol] + THF biosynthesis ex-/import constraint [chloroplast] | several | - | - | -
Tr_THF | 5,6,7,8-Tetrahydrofolate [cytosol] + THF biosynthesis ex-/import constraint [chloroplast] => 5,6,7,8-Tetrahydrofolate [chloroplast] | several | - | - | -
Tr_THF (reversible) | 5,6,7,8-Tetrahydrofolate [chloroplast] => 5,6,7,8-Tetrahydrofolate [cytosol] + THF biosynthesis ex-/import constraint [chloroplast] | several | - | - | -
Transport of 9beta-Pimara-7,15-diene to rest of the cell | 9beta-Pimara-7,15-diene [chloroplast] => 9beta-Pimara-7,15-diene [cytosol] | several | - | - | -
Transport of Putrescine to rest of the cell | Putrescine [chloroplast] => Putrescine [cytosol] | several | - | - | -
riboflavin transporter | Riboflavin [chloroplast] => Riboflavin [cytosol] | several | - | - | -
Transport of Sandaracopimaradiene to rest of the cell | (+)-Sandaracopimaradiene [chloroplast] => (+)-Sandaracopimaradiene [cytosol] | several | - | - | -
Sucrose transporter | Sucrose [cytosol] + 7.93429 prot_Q0WWW9 [chloroplast] => Sucrose [chloroplast] | several | - | At5g59250 | -
trans-zeatin riboside transporter, precursor for zeatin/cytokininin production | trans-Zeatin riboside [chloroplast] => trans-Zeatin riboside [cytosol] | several | - | - | -
Transport of Tetradecanoic acid to rest of the cell | Tetradecanoic acid [chloroplast] => Tetradecanoic acid [cytosol] | several | - | - | -
Transport of alpha-Tocopherol to rest of the cell | alpha-Tocopherol [chloroplast] => alpha-Tocopherol [cytosol] | several | - | - | -
Xanthoxin transporter, precursor for ABA production | Xanthoxin [chloroplast] => Xanthoxin [cytosol] | several | - | - | -
t_CLT | gamma-L-Glutamyl-L-cysteine [chloroplast] => gamma-L-Glutamyl-L-cysteine [cytosol] | several | - | - | -
t_MEX | Maltose [chloroplast] => Maltose [cytosol] | several | - | - | -
t_XPT_E4P | Orthophosphate [chloroplast] + D-Erythrose 4-phosphate [cytosol] => Orthophosphate [cytosol] + Erythrose 4-phosphate [chloroplast] | several | - | - | -
t_XPT_R5P | Orthophosphate [chloroplast] + D-Ribulose 5-phosphate [cytosol] => Orthophosphate [cytosol] + Ribulose 5-phosphate [chloroplast] | several | - | - | -
t_XPT_X5P | Orthophosphate [chloroplast] + D-Xylulose 5-phosphate [cytosol] => Orthophosphate [cytosol] + Xylulose 5-phosphate [chloroplast] | several | - | - | -
t_pGlcT | Glucose [chloroplast] => Glucose [cytosol] | several | - | - | -
AC diffusion | Acetate [cytosol] => Acetate [chloroplast] | several | - | - | -
AC diffusion (reversible) | Acetate [chloroplast] => Acetate [cytosol] | several | - | - | -
Brittle1 protein transporter | Adenosine 5-monophosphate [chloroplast] => Adenosine 5-monophosphate [cytosol] | several | - | - | -
NAD transporter (reversible) | Adenosine 5-monophosphate [cytosol] + Nicotinamide adenine dinucleotide [chloroplast] => Adenosine 5-monophosphate [chloroplast] + Nicotinamide adenine dinucleotide [cytosol] | several | - | - | -
NAD transporter | Adenosine 5-monophosphate [chloroplast] + Nicotinamide adenine dinucleotide [cytosol] => Adenosine 5-monophosphate [cytosol] + Nicotinamide adenine dinucleotide [chloroplast] | several | - | - | -
Brittle1 protein transporter | Adenosine 5-diphosphate [chloroplast] => Adenosine 5-diphosphate [cytosol] | several | - | - | -
NAD transporter (reversible) | Adenosine 5-diphosphate [cytosol] + Nicotinamide adenine dinucleotide [chloroplast] => Adenosine 5-diphosphate [chloroplast] + Nicotinamide adenine dinucleotide [cytosol] | several | - | - | -
NAD transporter | Adenosine 5-diphosphate [chloroplast] + Nicotinamide adenine dinucleotide [cytosol] => Adenosine 5-diphosphate [cytosol] + Nicotinamide adenine dinucleotide [chloroplast] | several | - | - | -
t_NTT (reversible) | Adenosine 5-triphosphate [chloroplast] + Adenosine 5-diphosphate [cytosol] => Adenosine 5-triphosphate [cytosol] + Adenosine 5-diphosphate [chloroplast] | several | - | - | -
Nucleotide transporter | Adenosine 5-triphosphate [cytosol] + Adenosine 5-diphosphate [chloroplast] + Orthophosphate [chloroplast] => Adenosine 5-triphosphate [chloroplast] + Adenosine 5-diphosphate [cytosol] + Orthophosphate [cytosol] | several | - | - | -
Brittle1 protein transporter | Adenosine 5-triphosphate [chloroplast] => Adenosine 5-triphosphate [cytosol] | several | - | - | -
Import Pi | 3 H2O, water [cytosol] + 3 Adenosine 5-triphosphate [cytosol] => 3 Adenosine 5-diphosphate [cytosol] + 2 Orthophosphate [cytosol] + Orthophosphate [chloroplast] + 3 H+, proton [chloroplast] | several | - | - | -
transport, PC (reversible) | H+, proton [chloroplast] => H+, proton [cytosol] | several | - | - | -
transport, PC | H+, proton [cytosol] => H+, proton [chloroplast] | several | - | - | -
Tr_Pyr_H_hc (reversible) | Pyruvate [chloroplast] + H+, proton [chloroplast] => Pyruvate [cytosol] + H+, proton [cytosol] | several | - | - | -
Tr_Pyr_H_hc | Pyruvate [cytosol] + H+, proton [cytosol] => Pyruvate [chloroplast] + H+, proton [chloroplast] | several | - | - | -
Tr_Pyr_Mal_hc | Pyruvate [chloroplast] + Malate [cytosol] => Pyruvate [cytosol] + Malate [chloroplast] | several | - | - | -
Tr_Pyr_Mal_hc (reversible) | Pyruvate [cytosol] + Malate [chloroplast] => Pyruvate [chloroplast] + Malate [cytosol] | several | - | - | -
t_DiT2 | Glutamate [chloroplast] + Malate [cytosol] => Glutamate [cytosol] + Malate [chloroplast] | several | - | - | -
Glu importer | Glutamate [cytosol] => Glutamate [chloroplast] | several | - | - | -
t_DiT1 | alpha-Ketoglutarate, 2-Oxoglutarate [cytosol] + Malate [chloroplast] => alpha-Ketoglutarate, 2-Oxoglutarate [chloroplast] + Malate [cytosol] | several | - | - | -
t_DiT1b | Oxaloacetate [cytosol] + Malate [chloroplast] => Oxaloacetate [chloroplast] + Malate [cytosol] | several | - | - | -
transport, Uracil | H+, proton [cytosol] + Pyrimidine (precursor) ex-/import pseudo metabolite [chloroplast] + Uracil [cytosol] + 14.4557 prot_G01357 [chloroplast] => H+, proton [chloroplast] + Uracil [chloroplast] | several | - | ATN13_5G12460 | -
t_NTT | Adenosine 5-triphosphate [cytosol] + Adenosine 5-diphosphate [chloroplast] => Adenosine 5-triphosphate [chloroplast] + Adenosine 5-diphosphate [cytosol] | several | - | - | -
transport, CMP | Cytidine 5-monophosphate [chloroplast] => Cytidine 5-monophosphate [cytosol] | several | - | - | -
transport, CMP (reversible) | Cytidine 5-monophosphate [cytosol] => Cytidine 5-monophosphate [chloroplast] | several | - | - | -
CO2 diffusion | CO2, carbon dioxide [cytosol] => CO2, carbon dioxide [chloroplast] | several | - | - | -
CO2 diffusion (reversible) | CO2, carbon dioxide [chloroplast] => CO2, carbon dioxide [cytosol] | several | - | - | -
transport, CTP | Cytidine triphosphate [cytosol] => Cytidine triphosphate [chloroplast] | several | - | - | -
transport, CTP (reversible) | Cytidine triphosphate [chloroplast] => Cytidine triphosphate [cytosol] | several | - | - | -
transport, CAs | N-Carbamoyl-L-aspartate [chloroplast] => N-Carbamoyl-L-aspartate [cytosol] + Pyrimidine (precursor) ex-/import pseudo metabolite [chloroplast] | several | - | - | -
transport, CAs (reversible) | N-Carbamoyl-L-aspartate [cytosol] + Pyrimidine (precursor) ex-/import pseudo metabolite [chloroplast] => N-Carbamoyl-L-aspartate [chloroplast] | several | - | - | -
transport, dAD | (R)-N6-dihydrolipoyl-L-lysyl-(protein) [cytosol] => (R)-N6-dihydrolipoyl-L-lysyl-(protein) [chloroplast] | several | - | - | -
transport, dAD (reversible) | (R)-N6-dihydrolipoyl-L-lysyl-(protein) [chloroplast] => (R)-N6-dihydrolipoyl-L-lysyl-(protein) [cytosol] | several | - | - | -
transport, GDP | Guanosine diphosphate [cytosol] => Guanosine diphosphate [chloroplast] | several | - | - | -
transport, GDP (reversible) | Guanosine diphosphate [chloroplast] => Guanosine diphosphate [cytosol] | several | - | - | -
transport, PC | [GP0101] PC(16:0/18:2(9Z,12Z)) [cytosol] => [GP0101] PC(16:0/18:2(9Z,12Z)) [outerChloroplastEnvelopeMembrane] | several | - | - | -
transport, PC (reversible) | [GP0101] PC(16:0/18:2(9Z,12Z)) [outerChloroplastEnvelopeMembrane] => [GP0101] PC(16:0/18:2(9Z,12Z)) [cytosol] | several | - | - | -
transport, PC | [GP0101] PC(18:1(9Z)_18:2(9Z,12Z)) [cytosol] => [GP0101] PC(18:1(9Z)_18:2(9Z,12Z)) [outerChloroplastEnvelopeMembrane] | several | - | - | -
transport, PC (reversible) | [GP0101] PC(18:1(9Z)_18:2(9Z,12Z)) [outerChloroplastEnvelopeMembrane] => [GP0101] PC(18:1(9Z)_18:2(9Z,12Z)) [cytosol] | several | - | - | -
transport, PC | [GP0101] PC(18:2(9Z,12Z)/18:2(9Z,12Z)) [cytosol] => [GP0101] PC(18:2(9Z,12Z)/18:2(9Z,12Z)) [outerChloroplastEnvelopeMembrane] | several | - | - | -
transport, PC (reversible) | [GP0101] PC(18:2(9Z,12Z)/18:2(9Z,12Z)) [outerChloroplastEnvelopeMembrane] => [GP0101] PC(18:2(9Z,12Z)/18:2(9Z,12Z)) [cytosol] | several | - | - | -
transport, GTP | Guanosine triphosphate [cytosol] => Guanosine triphosphate [chloroplast] | several | - | - | -
transport, GTP (reversible) | Guanosine triphosphate [chloroplast] => Guanosine triphosphate [cytosol] | several | - | - | -
H2O diffusion | H2O, water [cytosol] => H2O, water [chloroplast] | several | - | - | -
H2O diffusion (reversible) | H2O, water [chloroplast] => H2O, water [cytosol] | several | - | - | -
H2S diffusion | Hydrosulfide [cytosol] => Hydrosulfide [chloroplast] | several | - | - | -
H2S diffusion (reversible) | Hydrosulfide [chloroplast] => Hydrosulfide [cytosol] | several | - | - | -
transport, MOB | 3-Methyl-2-oxobutanoate [chloroplast] => 3-Methyl-2-oxobutanoate [cytosol] | several | - | - | -
transport, MOB (reversible) | 3-Methyl-2-oxobutanoate [cytosol] => 3-Methyl-2-oxobutanoate [chloroplast] | several | - | - | -
transport, NAR | Nicotinic acid ribonucleotide [chloroplast] => Nicotinic acid ribonucleotide [cytosol] | several | - | - | -
transport, NAR (reversible) | Nicotinic acid ribonucleotide [cytosol] => Nicotinic acid ribonucleotide [chloroplast] | several | - | - | -
O2 diffusion | O2, oxygen [cytosol] => O2, oxygen [chloroplast] | several | - | - | -
O2 diffusion (reversible) | O2, oxygen [chloroplast] => O2, oxygen [cytosol] | several | - | - | -
transport, OPDA | [FA0201] FA 18:4;O [(15Z)-12-Oxophyto-10,15-dienoate] [chloroplastMembrane] => [FA0201] FA 18:4;O [(15Z)-12-Oxophyto-10,15-dienoate] [cytosol] | several | - | - | -
transport, OPDA (reversible) | [FA0201] FA 18:4;O [(15Z)-12-Oxophyto-10,15-dienoate] [cytosol] => [FA0201] FA 18:4;O [(15Z)-12-Oxophyto-10,15-dienoate] [chloroplastMembrane] | several | - | - | -
transport, SA | Shikimate [chloroplast] => Shikimate [cytosol] | several | - | - | -
transport, SA (reversible) | Shikimate [cytosol] => Shikimate [chloroplast] | several | - | - | -
SO4 diffusion | Sulfate [cytosol] => Sulfate [chloroplast] | several | - | - | -
SO4 diffusion (reversible) | Sulfate [chloroplast] => Sulfate [cytosol] | several | - | - | -
Diffusion of selenate (analogously to SO4) | Selenate [cytosol] => Selenate [chloroplast] | several | - | - | -
Diffusion of selenate (analogously to SO4) (reversible) | Selenate [chloroplast] => Selenate [cytosol] | several | - | - | -
TP/Pi translocator | Orthophosphate [cytosol] + 3-Phosphoglycerate [chloroplast] => Orthophosphate [chloroplast] + 3-Phosphoglycerate [cytosol] | several | - | - | -
TP/Pi translocator (reversible) | Orthophosphate [chloroplast] + 3-Phosphoglycerate [cytosol] => Orthophosphate [cytosol] + 3-Phosphoglycerate [chloroplast] | several | - | - | -
t TPT DAP | Orthophosphate [cytosol] + glycerone phosphate [chloroplast] + 3-Phosphoglycerate [cytosol] => Orthophosphate [chloroplast] + Dihydroxyacetone phosphate [cytosol] + 3-Phosphoglycerate [chloroplast] | several | - | - | -
TP/Pi translocator (reversible) | Orthophosphate [chloroplast] + Dihydroxyacetone phosphate [cytosol] => Orthophosphate [cytosol] + glycerone phosphate [chloroplast] | several | - | - | -
TP/Pi translocator | Orthophosphate [cytosol] + glycerone phosphate [chloroplast] => Orthophosphate [chloroplast] + Dihydroxyacetone phosphate [cytosol] | several | - | - | -
t TPT G3P | Orthophosphate [cytosol] + Glyceraldehyde 3-phosphate [chloroplast] + 3-Phosphoglycerate [cytosol] => Orthophosphate [chloroplast] + Glyceraldehyde 3-phosphate [cytosol] + 3-Phosphoglycerate [chloroplast] | several | - | - | -
TP/Pi translocator (reversible) | Orthophosphate [chloroplast] + Glyceraldehyde 3-phosphate [cytosol] => Orthophosphate [cytosol] + Glyceraldehyde 3-phosphate [chloroplast] | several | - | - | -
TP/Pi translocator | Orthophosphate [cytosol] + Glyceraldehyde 3-phosphate [chloroplast] => Orthophosphate [chloroplast] + Glyceraldehyde 3-phosphate [cytosol] | several | - | - | -
adomet / adohcy exchange | Adenosylhomocysteine [cytosol] + S-Adenosylmethionine [chloroplast] => Adenosylhomocysteine [chloroplast] + S-Adenosylmethionine [cytosol] | several | - | - | -
adomet / adohcy exchange (reversible) | Adenosylhomocysteine [chloroplast] + S-Adenosylmethionine [cytosol] => Adenosylhomocysteine [cytosol] + S-Adenosylmethionine [chloroplast] | several | - | - | -
transport, beta-GG | 3-beta-D-Galactosyl-sn-glycerol [chloroplast] => 3-beta-D-Galactosyl-sn-glycerol [cytosol] | several | - | - | -
transport, beta-GG (reversible) | 3-beta-D-Galactosyl-sn-glycerol [cytosol] => 3-beta-D-Galactosyl-sn-glycerol [chloroplast] | several | - | - | -
transport, tRNA | tRNA(Glu) [cytosol] => tRNA(Glu) [chloroplast] | several | - | - | -
transport, tRNA (reversible) | tRNA(Glu) [chloroplast] => tRNA(Glu) [cytosol] | several | - | - | -
glycolate transporter | Glycolate [chloroplast] => Glycolate [cytosol] + photorespiration exchange constraint [chloroplast] | several | - | - | -
glycolate transporter (reversible) | Glycolate [cytosol] + photorespiration exchange constraint [chloroplast] => Glycolate [chloroplast] | several | - | - | -
glycerate transporter (reversible) | D-glycerate [cytosol] + photorespiration exchange constraint [chloroplast] + 0.447201 prot_standard [chloroplast] => Glycerate [chloroplast] | several | - | - | -
glycerate transporter | Glycerate [chloroplast] + 0.447201 prot_standard [chloroplast] => D-glycerate [cytosol] + photorespiration exchange constraint [chloroplast] | several | - | - | -
t_PPT | Orthophosphate [chloroplast] + Phosphoenolpyruvate [cytosol] => Orthophosphate [cytosol] + Phosphoenolpyruvate [chloroplast] | several | - | - | -
t_PPT (reversible) | Orthophosphate [cytosol] + Phosphoenolpyruvate [chloroplast] => Orthophosphate [chloroplast] + Phosphoenolpyruvate [cytosol] | several | - | - | -

Subsystem: transport